One subsystem of AGORA2 Prevotella buccae ATCC 33574, a genome-scale metabolic model of Prevotella buccae ATCC 33574, version 2.01: 9 reactions and 12 genes.
Reactions are grouped by the subsystem they have in other AGORA2 strains.

1. anthranilate synthase, EC 4.1.3.27
   chorismate + L-glutamine => anthranilate + L-glutamate + H+ + Pyruvate  (cytoplasm)
   Genes: 873513.3.1898_2.peg or 873513.3.1917_1.peg
   MetaNetX MNXR32743

2. anthranilate phosphoribosyltransferase, EC 2.4.2.18
   anthranilate + 5-Phospho-alpha-D-ribose 1-diphosphate => Diphosphate + N-(5-Phospho-D-ribosyl)anthranilate  (cytoplasm)
   Genes: 873513.3.1922_5.peg
   MetaNetX MNXR68365

3. phosphoribosylanthranilate isomerase, EC 5.3.1.24
   N-(5-Phospho-D-ribosyl)anthranilate <=> 1-(2-Carboxyphenylamino)-1-deoxy-D-ribulose 5-phosphate  (cytoplasm)
   Genes: 873513.3.1920_6.peg
   MetaNetX MNXR4422

4. indole-3-glycerol-phosphate synthase, EC 4.1.1.48
   1-(2-Carboxyphenylamino)-1-deoxy-D-ribulose 5-phosphate + H+ => C-(3-Indolyl)-glycerol 3-phosphate + CO2 + H2O  (cytoplasm)
   Genes: 873513.3.1921_9.peg
   MetaNetX MNXR3091

5. tryptophan synthase (indoleglycerol phosphate), EC 4.2.1.20
   C-(3-Indolyl)-glycerol 3-phosphate + L-serine => Glyceraldehyde 3-phosphate + H2O + L-tryptophan  (cytoplasm)
   Genes: 873513.3.1918_11.peg or 873513.3.1919_10.peg
   MetaNetX MNXR7565

6. tryptophan transaminase, EC 2.6.1.27
   2-Oxoglutarate + L-tryptophan <=> L-glutamate + Indolepyruvate  (cytoplasm)
   Genes: 873513.3.peg.1344

7. tryptophan synthase (indoleglycerol phosphate), EC 4.1.2.8, 4.2.1.20
   C-(3-Indolyl)-glycerol 3-phosphate => Glyceraldehyde 3-phosphate + Indole  (cytoplasm)
   Genes: 873513.3.peg.1918 or 873513.3.peg.1919

8. tryptophan synthase (indole), EC 4.2.1.122, 4.2.1.20
   Indole + L-serine => H2O + L-tryptophan  (cytoplasm)
   Genes: 873513.3.peg.1918 or 873513.3.peg.1919

9. anthranilate synthase 2, EC 4.1.3.27
   chorismate + Ammonium => anthranilate + H2O + H+ + Pyruvate  (cytoplasm)
   Genes: 873513.3.peg.1898 or 873513.3.peg.1917
   MetaNetX MNXR81688

Subsystem: Tryptophan metabolism